Murein Recycling in an organism or community that the file does not name
Subsystem of Result_Y_pestis_iPC815 (ankueken/SCC), a genome-scale metabolic model of an organism or community that the file does not name. It holds 27 reactions and 16 genes.

1. murein lytic transglycosylase (murein3p3p) (periplasm)
   two linked disacharide tripeptide murein units (uncrosslinked; middle of chain) → 2 N-Acetyl-D-glucosamine(anhydrous)N-Acetylmuramyl-tripeptide  (periplasm)
   Genes: (((YPO0452 or YPO1025) or YPO2957) or YPO2438) or YPO0954

2. N-Acetyl-D-glucosamine(anhydrous)N-Acetylmuramyl-tripeptide amidase (periplasm)
   N-Acetyl-D-glucosamine(anhydrous)N-Acetylmuramyl-tripeptide + H2O → L-alanine-D-glutamate-meso-2;6-diaminoheptanedioate + N-Acetyl-D-glucosamine(anhydrous)N-Acetylmuramic acid  (periplasm)
   Genes: YPO1023

3. tripeptide (LalaDgluMdap) transport via ABC system (periplasm)
   L-alanine-D-glutamate-meso-2;6-diaminoheptanedioate [periplasm] + ATP [cytosol] + H2O [cytosol] → Phosphate [cytosol] + L-alanine-D-glutamate-meso-2;6-diaminoheptanedioate [cytosol] + ADP [cytosol] + H+ [cytosol]

4. UDP-N-acetylmuramate:L-alanyl-gamma-D-glutamyl-meso-diaminopimelate ligase
   UDP-N-acetylmuramate + L-alanine-D-glutamate-meso-2;6-diaminoheptanedioate + ATP → Phosphate + ADP + UDP-N-acetylmuramoyl-L-alanyl-D-gamma-glutamyl-meso-2;6-diaminopimelate + H+  (cytosol)
   Genes: YPO3519

5. GlcNAc-anhMurNAc transport in via proton symport (periplasm)
   N-Acetyl-D-glucosamine(anhydrous)N-Acetylmuramic acid [periplasm] + H+ [periplasm] → N-Acetyl-D-glucosamine(anhydrous)N-Acetylmuramic acid [cytosol] + H+ [cytosol]
   Genes: YPO3162

6. N-Acetyl-D-glucosamine(anhydrous)N-Acetylmuramyl beta -1;4-N-acetylglucosaminidase
   N-Acetyl-D-glucosamine(anhydrous)N-Acetylmuramic acid + H2O → N-Acetyl-D-glucosamine + 1;6-anhydrous-N-Acetylmuramate  (cytosol)
   Genes: YPO1615

7. N-acetylglucosamine kinase, EC 2.7.1.59
   ATP + N-Acetyl-D-glucosamine → ADP + N-Acetyl-D-glucosamine 6-phosphate + H+  (cytosol)
   Genes: YPO1629

8. 1;6-anhydrous-N-Acetylmuramate kinase
   ATP + H2O + 1;6-anhydrous-N-Acetylmuramate → N-acetylmuramate 6-phosphate + ADP + H+  (cytosol)
   Genes: YPO2372

9. GlcNAc-anhMurNAc tripeptide transport in via proton symport (periplasm)
   N-Acetyl-D-glucosamine(anhydrous)N-Acetylmuramyl-tripeptide [periplasm] + H+ [periplasm] → N-Acetyl-D-glucosamine(anhydrous)N-Acetylmuramyl-tripeptide [cytosol] + H+ [cytosol]
   Genes: YPO3162

10. N-Acetyl-D-glucosamine(anhydrous)N-Acetylmuramyl-tripeptide beta -1;4-N-acetylglucosaminidase
   N-Acetyl-D-glucosamine(anhydrous)N-Acetylmuramyl-tripeptide + H2O → 1;6-anhydrous-N-Acetylmuramyl-tripeptide + N-Acetyl-D-glucosamine  (cytosol)
   Genes: YPO1615

11. anhydrous-N-Acetylmuramyl-tripeptide amidase
   1;6-anhydrous-N-Acetylmuramyl-tripeptide + H2O → L-alanine-D-glutamate-meso-2;6-diaminoheptanedioate + 1;6-anhydrous-N-Acetylmuramate  (cytosol)
   Genes: YPO3423

12. N-Acetyl-D-glucosamine(anhydrous)N-Acetylmuramyl-tripeptide amidase
   N-Acetyl-D-glucosamine(anhydrous)N-Acetylmuramyl-tripeptide + H2O → L-alanine-D-glutamate-meso-2;6-diaminoheptanedioate + N-Acetyl-D-glucosamine(anhydrous)N-Acetylmuramic acid  (cytosol)
   Genes: YPO3423

13. murein D;D-endopeptidase (murein4px4px4p) (periplasm)
   three disacharide linked murein units (tetrapeptide crosslinked tetrapeptide (A2pm->D-ala) & tetrapeptide corsslinked tetrapeptide (A2pm->D-ala)) (middle of chain) + H2O → three disacharide linked murein units (tetrapeptide crosslinked tetrapeptide (A2pm->D-ala); one uncrosslinked tetrapaptide) (middle of chain)  (periplasm)
   Genes: (YPO3506 or YPO2752) or YPO1176

14. murein lytic transglycosylase (murein4px4p4p) (periplasm)
   three disacharide linked murein units (tetrapeptide crosslinked tetrapeptide (A2pm->D-ala); one uncrosslinked tetrapaptide) (middle of chain) → two disacharide linked murein units; tetrapeptide corsslinked tetrapeptide (A2pm->D-ala) (middle of chain) + N-Acetyl-D-glucosamine(anhydrous)N-Acetylmuramyl-tetrapeptide  (periplasm)
   Genes: (((YPO0452 or YPO1025) or YPO2957) or YPO2438) or YPO0954

15. N-Acetyl-D-glucosamine(anhydrous)N-Acetylmuramyl-tetrapeptide amidase (periplasm)
   N-Acetyl-D-glucosamine(anhydrous)N-Acetylmuramyl-tetrapeptide + H2O → L-alanine-D-glutamate-meso-2;6-diaminoheptanedioate-D-alanine + N-Acetyl-D-glucosamine(anhydrous)N-Acetylmuramic acid  (periplasm)
   Genes: YPO1023

16. tetrapeptide (LalaDgluMdapDala) transport via ABC system (periplasm)
   L-alanine-D-glutamate-meso-2;6-diaminoheptanedioate-D-alanine [periplasm] + ATP [cytosol] + H2O [cytosol] → Phosphate [cytosol] + L-alanine-D-glutamate-meso-2;6-diaminoheptanedioate-D-alanine [cytosol] + ADP [cytosol] + H+ [cytosol]

17. UDP-N-acetylmuramate:L-alanyl-gamma-D-glutamyl-meso-diaminopimelate-D-alanine ligase
   UDP-N-acetylmuramate + L-alanine-D-glutamate-meso-2;6-diaminoheptanedioate-D-alanine + ATP → Phosphate + UDP-N-acetylmuramoyl-L-alanyl-D-gamma-glutamyl-meso-2;6-diaminopimelate-D-alanine + ADP + H+  (cytosol)
   Genes: YPO3519

18. GlcNAc-anhMurNAc tetrapeptide transport in via proton symport (periplasm)
   N-Acetyl-D-glucosamine(anhydrous)N-Acetylmuramyl-tetrapeptide [periplasm] + H+ [periplasm] → N-Acetyl-D-glucosamine(anhydrous)N-Acetylmuramyl-tetrapeptide [cytosol] + H+ [cytosol]
   Genes: YPO3162

19. N-Acetyl-D-glucosamine(anhydrous)N-Acetylmuramyl-tetrapeptide beta -1;4-N-acetylglucosaminidase
   N-Acetyl-D-glucosamine(anhydrous)N-Acetylmuramyl-tetrapeptide + H2O → 1;6-anhydrous-N-Acetylmuramyl-tetrapeptide + N-Acetyl-D-glucosamine  (cytosol)
   Genes: YPO1615

20. anhydrous-N-Acetylmuramyl-tetrapeptide amidase
   1;6-anhydrous-N-Acetylmuramyl-tetrapeptide + H2O → L-alanine-D-glutamate-meso-2;6-diaminoheptanedioate-D-alanine + 1;6-anhydrous-N-Acetylmuramate  (cytosol)
   Genes: YPO3423

21. N-Acetyl-D-glucosamine(anhydrous)N-Acetylmuramyl-tetrapeptide amidase
   N-Acetyl-D-glucosamine(anhydrous)N-Acetylmuramyl-tetrapeptide + H2O → L-alanine-D-glutamate-meso-2;6-diaminoheptanedioate-D-alanine + N-Acetyl-D-glucosamine(anhydrous)N-Acetylmuramic acid  (cytosol)
   Genes: YPO3423

22. murein D;D-endopeptidase (murein4px4p) (periplasm)
   two disacharide linked murein units; tetrapeptide corsslinked tetrapeptide (A2pm->D-ala) (middle of chain) + H2O → two linked disacharide tetrapeptide murein units (uncrosslinked; middle of chain)  (periplasm)
   Genes: (YPO3506 or YPO2752) or YPO1176

23. murein lytic transglycosylase (murein4p4p) (periplasm)
   two linked disacharide tetrapeptide murein units (uncrosslinked; middle of chain) → 2 N-Acetyl-D-glucosamine(anhydrous)N-Acetylmuramyl-tetrapeptide  (periplasm)
   Genes: (((YPO0452 or YPO1025) or YPO2957) or YPO2438) or YPO0954

24. L-alanyl-gamma-L-glutamate peptidase, EC 3.4.13.18
   L-alanine-L-glutamate + H2O → L-Alanine + L-Glutamate  (cytosol)
   Genes: YPO3230

25. murein D;D-endopeptidase (murein5px4p) (periplasm)
   two disacharide linked murein units; pentapeptide crosslinked tetrapeptide (A2pm->D-ala) (middle of chain) + H2O → two linked disacharide pentapeptide and tetrapeptide murein units (uncrosslinked; middle of chain)  (periplasm)
   Genes: (YPO3506 or YPO2752) or YPO1176

26. murein D;D-endopeptidase (murein3px4p) (periplasm)
   two disacharide linked murein units; tripeptide crosslinked tetrapeptide (A2pm->D-ala) (middle of chain) + H2O → two linked disacharide tetrapeptide and tripeptide murein units (uncrosslinked; middle of chain)  (periplasm)
   Genes: (YPO3506 or YPO2752) or YPO1176

27. murein lytic transglycosylase (murein4p3p) (periplasm)
   two linked disacharide tetrapeptide and tripeptide murein units (uncrosslinked; middle of chain) → N-Acetyl-D-glucosamine(anhydrous)N-Acetylmuramyl-tripeptide + N-Acetyl-D-glucosamine(anhydrous)N-Acetylmuramyl-tetrapeptide  (periplasm)
   Genes: (((YPO0452 or YPO1025) or YPO2957) or YPO2438) or YPO0954